Folate biosynthesis - Vibrio cholerae O49 1154-74
KEGG pathway vcx00790
Organism: Vibrio cholerae O49 1154-74 (Prokaryotes > Bacteria > other Gammaproteobacteria > Vibrio)
Genes are placed on KEGG's reference pathway by orthology. The organism may not use every step.
Class: Metabolism > Metabolism of cofactors and vitamins

[PreQ1 biosynthesis, GTP => 7-Aminomethyl-7-deazaguanine (module M00988, complete in this genome)]
1) GTP => Formamidopyrimidine nucleoside triphosphate. GTP + H2O <=> Formamidopyrimidine nucleoside triphosphate (R00428, EC 3.5.4.16). Catalysed by GTP cyclohydrolase IA: folE (VAA049_2324).
2) Formamidopyrimidine nucleoside triphosphate => 2,5-Diaminopyrimidine nucleoside triphosphate. Formamidopyrimidine nucleoside triphosphate + H2O <=> 2,5-Diaminopyrimidine nucleoside triphosphate + Formate (R05046, EC 3.5.4.16). Catalysed by GTP cyclohydrolase IA: folE.
3) 2,5-Diaminopyrimidine nucleoside triphosphate <=> 2,5-Diamino-6-(5'-triphosphoryl-3',4'-trihydroxy-2'-oxopentyl)-amino-4-oxopyrimidine (R05048, EC 3.5.4.16). Catalysed by GTP cyclohydrolase IA: folE.
4) 2,5-Diamino-6-(5'-triphosphoryl-3',4'-trihydroxy-2'-oxopentyl)-amino-4-oxopyrimidine => 7,8-Dihydroneopterin 3'-triphosphate. 7,8-Dihydroneopterin 3'-triphosphate + H2O <=> 2,5-Diamino-6-(5'-triphosphoryl-3',4'-trihydroxy-2'-oxopentyl)-amino-4-oxopyrimidine (R04639, EC 3.5.4.16). Catalysed by GTP cyclohydrolase IA: folE.
5) 7,8-Dihydroneopterin 3'-triphosphate => 6-Carboxy-5,6,7,8-tetrahydropterin. 7,8-Dihydroneopterin 3'-triphosphate + H2O <=> 6-Carboxy-5,6,7,8-tetrahydropterin + Acetaldehyde + Triphosphate (R09959, EC 4.1.2.50). Catalysed by 6-pyruvoyltetrahydropterin/6-carboxytetrahydropterin synthase: queD (VAA049_1496).
6) 6-Carboxy-5,6,7,8-tetrahydropterin => 7-Carboxy-7-carbaguanine. 6-Carboxy-5,6,7,8-tetrahydropterin <=> 7-Carboxy-7-carbaguanine + Ammonia (R10002, EC 4.3.99.3). Catalysed by 7-carboxy-7-deazaguanine synthase: VAA049_1435.
7) 7-Carboxy-7-carbaguanine => 7-Cyano-7-carbaguanine. 2 ATP + Ammonia + 7-Carboxy-7-carbaguanine <=> 2 AMP + 2 Diphosphate + 7-Cyano-7-carbaguanine (R09978, EC 6.3.4.20). Catalysed by 7-cyano-7-deazaguanine synthase: queC (VAA049_1433).
8) 7-Cyano-7-carbaguanine => 7-Aminomethyl-7-carbaguanine. 7-Aminomethyl-7-carbaguanine + 2 NADP+ <=> 7-Cyano-7-carbaguanine + 2 NADPH + 2 H+ (R07605, EC 1.7.1.13). Catalysed by 7-cyano-7-deazaguanine reductase: queF (VAA049_2842).

[Molybdenum cofactor biosynthesis, GTP => molybdenum cofactor (module M00880, complete in this genome)]
1) GTP => (8S)-3',8-Cyclo-7,8-dihydroguanosine 5'-triphosphate. GTP + S-Adenosyl-L-methionine + Reduced acceptor <=> (8S)-3',8-Cyclo-7,8-dihydroguanosine 5'-triphosphate + 5'-Deoxyadenosine + L-Methionine + Acceptor (R09394, EC 4.1.99.22). Catalysed by GTP 3',8-cyclase: moaA (VAA049_2727).
2) (8S)-3',8-Cyclo-7,8-dihydroguanosine 5'-triphosphate => Precursor Z. (8S)-3',8-Cyclo-7,8-dihydroguanosine 5'-triphosphate + H2O <=> Precursor Z + Diphosphate (R11372, EC 4.6.1.17). Catalysed by cyclic pyranopterin monophosphate synthase: moaC (VAA049_2725).
3) Precursor Z => Molybdopterin. Precursor Z + 2 Thiocarboxy-[sulfur-carrier protein] <=> Molybdopterin + 2 Sulfur-carrier protein (R09395, EC 2.8.1.12). Catalysed by molybdopterin synthase catalytic subunit: VAA049_2723.
4) Molybdopterin => Adenylated molybdopterin. ATP + Molybdopterin <=> Diphosphate + Adenylated molybdopterin (R09726, EC 2.7.7.75). Catalysed by molybdopterin adenylyltransferase: moaB (VAA049_2726).
5) Adenylated molybdopterin => Molybdoenzyme molybdenum cofactor. Adenylated molybdopterin + Molybdate <=> Molybdoenzyme molybdenum cofactor + AMP + H2O (R09735, EC 2.10.1.1). Catalysed by molybdopterin molybdotransferase: mobB (VAA049_1270), VAA049_2323.

[Tetrahydrofolate biosynthesis, GTP => THF (module M00126, partly present)]
1) GTP => Formamidopyrimidine nucleoside triphosphate. Reaction R00428 (folE), as in step 1 of module M00988.
2) Formamidopyrimidine nucleoside triphosphate => 2,5-Diaminopyrimidine nucleoside triphosphate. Reaction R05046 (folE), as in step 2 of module M00988.
3) 2,5-Diaminopyrimidine nucleoside triphosphate => 2,5-Diamino-6-(5'-triphosphoryl-3',4'-trihydroxy-2'-oxopentyl)-amino-4-oxopyrimidine. Reaction R05048 (folE), as in step 3 of module M00988.
4) 2,5-Diamino-6-(5'-triphosphoryl-3',4'-trihydroxy-2'-oxopentyl)-amino-4-oxopyrimidine => 7,8-Dihydroneopterin 3'-triphosphate. Reaction R04639 (folE), as in step 4 of module M00988.
5) 7,8-Dihydroneopterin 3'-triphosphate => Dihydroneopterin phosphate. Reaction R04638. No gene is listed for this step.
6) Dihydroneopterin phosphate => 7,8-Dihydroneopterin. Reaction R04621. No gene is listed for this step.
7) 7,8-Dihydroneopterin => 6-(Hydroxymethyl)-7,8-dihydropterin. 7,8-Dihydroneopterin <=> Glycolaldehyde + 6-(Hydroxymethyl)-7,8-dihydropterin (R03504, EC 4.1.2.25). Catalysed by 7,8-dihydroneopterin aldolase/epimerase/oxygenase: folB (VAA049_3170).
8) 6-(Hydroxymethyl)-7,8-dihydropterin => 6-Hydroxymethyl-7,8-dihydropterin diphosphate. ATP + 6-(Hydroxymethyl)-7,8-dihydropterin <=> AMP + 6-Hydroxymethyl-7,8-dihydropterin diphosphate (R03503, EC 2.7.6.3). Catalysed by 2-amino-4-hydroxy-6-hydroxymethyldihydropteridine diphosphokinase: folK (VAA049_3099), folK (VAA049_3169).
9) From the product of step 7: 6-(Hydroxymethyl)-7,8-dihydropterin => Dihydropteroate. 6-(Hydroxymethyl)-7,8-dihydropterin + 4-Aminobenzoate <=> Dihydropteroate + H2O (R03066, EC 2.5.1.15). Catalysed by dihydropteroate synthase: folP (VAA049_3056).
10) From the product of step 8: 6-Hydroxymethyl-7,8-dihydropterin diphosphate => Dihydropteroate. 6-Hydroxymethyl-7,8-dihydropterin diphosphate + 4-Aminobenzoate <=> Diphosphate + Dihydropteroate (R03067, EC 2.5.1.15). Catalysed by dihydropteroate synthase: folP.
11) Dihydropteroate => Dihydrofolate. ATP + Dihydropteroate + L-Glutamate <=> ADP + Orthophosphate + Dihydrofolate (R02237, EC 6.3.2.12, 6.3.2.17). Catalysed by dihydrofolate synthase / folylpolyglutamate synthase: folC (VAA049_2748).
12) Dihydrofolate <=> Tetrahydrofolate. Tetrahydrofolate + NAD+ <=> Dihydrofolate + NADH + H+ (R00936, EC 1.5.1.3). Catalysed by dihydrofolate reductase: VAA049_3235. Alternatively: Tetrahydrofolate + NADP+ <=> Dihydrofolate + NADPH + H+ (R00939, EC 1.5.1.3). Catalysed by dihydrofolate reductase: VAA049_3235.

[Further reactions]
* GTP => 2,5-Diamino-6-(5-phospho-D-ribosylamino)pyrimidin-4(3H)-one. GTP + 4 H2O <=> Formate + 2,5-Diamino-6-(5-phospho-D-ribosylamino)pyrimidin-4(3H)-one + 2 Orthophosphate (R00425, EC 3.5.4.25). Catalysed by GTP cyclohydrolase II: VAA049_1530; 3,4-dihydroxy 2-butanone 4-phosphate synthase / GTP cyclohydrolase II: ribB (VAA049_610).
* 7,8-Dihydroneopterin 3'-triphosphate => 6-Pyruvoyltetrahydropterin. 7,8-Dihydroneopterin 3'-triphosphate <=> 6-Pyruvoyltetrahydropterin + Triphosphate (R04286, EC 4.2.3.12). Catalysed by 6-pyruvoyltetrahydropterin/6-carboxytetrahydropterin synthase: queD.
* 7,8-Dihydroneopterin => 7,8-Dihydroxanthopterin. 7,8-Dihydroneopterin + Oxygen <=> 7,8-Dihydroxanthopterin + Formate + Glycolaldehyde (R11037, EC 1.13.11.81). Catalysed by 7,8-dihydroneopterin aldolase/epimerase/oxygenase: folB.
* 7,8-Dihydroneopterin <=> 7,8-Dihydromonapterin (R11073, EC 5.1.99.8). Catalysed by 7,8-dihydroneopterin aldolase/epimerase/oxygenase: folB.
* Dihydrofolate <=> Folate. Dihydrofolate + NAD+ <=> Folate + NADH + H+ (R02235, EC 1.5.1.3). Catalysed by dihydrofolate reductase: VAA049_3235.
* Folate => Tetrahydrofolate. Tetrahydrofolate + 2 NAD+ <=> Folate + 2 NADH + 2 H+ (R00937, EC 1.5.1.3). Catalysed by dihydrofolate reductase: VAA049_3235.
* Tetrahydrofolate <=> THF-L-glutamate. ATP + Tetrahydrofolate + L-Glutamate <=> ADP + Orthophosphate + THF-L-glutamate (R00942, EC 6.3.2.17). Catalysed by dihydrofolate synthase / folylpolyglutamate synthase: folC.
* Folate => Tetrahydrofolate. Tetrahydrofolate + 2 NADP+ <=> Folate + 2 NADPH + 2 H+ (R00940, EC 1.5.1.3). Catalysed by dihydrofolate reductase: VAA049_3235.
* Dihydrofolate <=> Folate. Dihydrofolate + NADP+ <=> Folate + NADPH + H+ (R02236, EC 1.5.1.3). Catalysed by dihydrofolate reductase: VAA049_3235.
* Tetrahydrobiopterin => 4a-Hydroxytetrahydrobiopterin. L-Phenylalanine + Tetrahydrobiopterin + Oxygen <=> L-Tyrosine + 4a-Hydroxytetrahydrobiopterin (R07211, EC 1.14.16.1). Catalysed by phenylalanine-4-hydroxylase: phhA (VAA049_2146).
* 4a-Hydroxytetrahydrobiopterin => Dihydrobiopterin. 4a-Hydroxytetrahydrobiopterin <=> Dihydrobiopterin + H2O (R04734, EC 4.2.1.96). Catalysed by 4a-hydroxytetrahydrobiopterin dehydratase: VAA049_2147.
* 7,8-Dihydrobiopterin => Tetrahydrobiopterin. Tetrahydrobiopterin + NADP+ <=> 7,8-Dihydrobiopterin + NADPH + H+ (R11765, EC 1.5.1.3). Catalysed by dihydrofolate reductase: VAA049_3235.
* Molybdoenzyme molybdenum cofactor => Guanylyl molybdenum cofactor. Molybdoenzyme molybdenum cofactor + GTP <=> Guanylyl molybdenum cofactor + Diphosphate (R11581, EC 2.7.7.77). Catalysed by molybdenum cofactor guanylyltransferase: mobA (VAA049_1271).
* Chorismate => 4-Amino-4-deoxychorismate. Chorismate + L-Glutamine <=> 4-Amino-4-deoxychorismate + L-Glutamate (R01716, EC 2.6.1.85). Catalysed by para-aminobenzoate synthetase component II: VAA049_279; para-aminobenzoate synthetase component I: pabB (VAA049_1492).
* 4-Amino-4-deoxychorismate => 4-Aminobenzoate. 4-Amino-4-deoxychorismate <=> 4-Aminobenzoate + Pyruvate (R05553, EC 4.1.3.38). Catalysed by 4-amino-4-deoxychorismate lyase: pabC (VAA049_861).
* THF-polyglutamate <=> THF-polyglutamate. ATP + THF-polyglutamate(n) + L-Glutamate <=> ADP + Orthophosphate + THF-polyglutamate(n+1) (R04241, EC 6.3.2.17). Catalysed by dihydrofolate synthase / folylpolyglutamate synthase: folC.

[Modules complete in this genome]
* Molybdenum cofactor biosynthesis, GTP => molybdenum cofactor (M00880)
* PreQ1 biosynthesis, GTP => 7-Aminomethyl-7-deazaguanine (M00988)
